One subsystem of EMBL GEMs Bradyrhizobium elkanii WSM2783, a genome-scale metabolic model of Bradyrhizobium elkanii WSM2783: 4 reactions and 3 genes.
The model file names no subsystems; reactions are grouped by the subsystem or pathway that their identifiers have in BiGG, VMH, KEGG or MetaCyc, so a group may be only a fragment of its pathway.

1. Adenylate kinase (d form)
   DAMP + DATP <-> 2 DADP  (cytosol)
   Genes: WP_028168144.1

2. Adenylate kinase
   CMP + CTP <-> 2 CDP  (cytosol)
   Genes: WP_028168144.1

3. Adenylate kinase
   CTP + DCMP <-> CDP + DCDP  (cytosol)
   Genes: WP_028168144.1

4. Sulfate adenylyltransferase, EC 2.7.7.4
   ATP + H+ + Sulfate -> Adenosine 5'-phosphosulfate + Diphosphate  (cytosol)
   Genes: WP_028168191.1 and WP_080664058.1

Subsystem: Nucleotides